One subsystem of Shigella flexneri 5 str. 8401_GCF_000013585.1.seed (wupeng1998/PEAR), a genome-scale metabolic model of Shigella flexneri 5 str. 8401: 10 reactions and 16 genes.
The model file names no subsystems; reactions are grouped by the subsystem or pathway that their identifiers have in BiGG, VMH, KEGG or MetaCyc, so a group may be only a fragment of its pathway.

1. (S)-methylmalonyl-CoA carboxy-lyase (propanoyl-CoA-forming), EC 4.1.1.41, 4.1.1.94, 7.2.4.3
   H+ + D-methylmalonyl-CoA -> CO2 + Propionyl-CoA  (cytosol)
   Genes: WP_000122063.1

2. propanoyl-CoA:formate C-propanoyltransferase, EC 2.3.1.-, 2.3.1.54
   CoA + 2-Oxobutyrate <-> Formate + Propionyl-CoA  (cytosol)
   Genes: WP_001292813.1 or WP_000861754.1 or WP_000184806.1 or WP_000209316.1 or WP_000861754.1

3. propanoyl-CoA:phosphate propanoyltransferase, EC 2.3.1.-, 2.3.1.222, 2.3.1.8
   Phosphate + Propionyl-CoA <-> CoA + Propionyl phosphate  (cytosol)
   Genes: WP_000086722.1

4. ATP:propanoate phosphotransferase, EC 2.7.2.1, 2.7.2.15
   ATP + Propionate <-> ADP + Propionyl phosphate  (cytosol)
   Genes: WP_005050924.1

5. glycerone-phosphate phosphate-lyase (methylglyoxal-forming), EC 4.2.3.3
   Glycerone-phosphate -> Phosphate + 2-Oxopropanal  (cytosol)
   Genes: WP_024260252.1

6. aldose reductase (methylglyoxal), EC 1.1.1.-
   NADPH + H+ + 2-Oxopropanal <-> NADP + Acetol  (cytosol)
   Genes: WP_001058807.1

7. Propionyladenylate:CoA propionyltransferase, EC 6.2.1.1, 6.2.1.17
   CoA + Propionyladenylate -> AMP + H+ + Propionyl-CoA  (cytosol)
   Genes: WP_000078234.1

8. Propane-1,2-diol:NAD+ oxidoreductase, EC 1.1.1.77
   NAD + 1,2-Propanediol <-> NADH + H+ + L-Lactaldehyde  (cytosol)
   Genes: WP_005105773.1

9. (2S,3R)-3-Hydroxybutane-1,2,3-tricarboxylate hydro-lyase, EC 4.2.1.99
   Methylisocitrate <-> H2O + cis-2-Methylaconitate  (cytosol)
   Genes: WP_044023748.1 or WP_000099512.1

10. Propane-1,3-diol:NAD+ 1-oxidoreductase, EC 1.1.1.1, 1.1.1.202
   NADH + H+ + Propanal <-> NAD + Optal  (cytosol)
   Genes: WP_000301647.1 or WP_001299662.1 or WP_000168707.1

Genes: WP_000122063.1, WP_001292813.1, WP_000861754.1, WP_000184806.1, WP_000209316.1, WP_024260252.1, WP_000086722.1, WP_000078234.1, WP_005105773.1, WP_005050924.1, WP_044023748.1, WP_000099512.1, WP_001058807.1, WP_000301647.1, WP_001299662.1, WP_000168707.1

Subsystem: Propanoate metabolism